# Cardiolipin Biosynthesis CL(i-12:0/i-21:0/i-13:0/i-14:0) (SMP0054105, PW055013)

Organism: Homo sapiens
Category: Disease

## Summary
Cardiolipin (CL) is an important component of the inner mitochondrial membrane where it constitutes about 20% of the total lipid composition. It is essential for the optimal function of numerous enzymes that are involved in mitochondrial energy metabolism. (Wikipedia) Cardiolipin biosynthesis occurs mainly in the mitochondria, but there also exists an alternative synthesis route for CDP-diacylglycerol that takes place in the endoplasmic reticulum. This second route may supplement this pathway. All membrane-localized enzymes are coloured dark green in the image. First, dihydroxyacetone phosphate (or glycerone phosphate) from glycolysis is used by the cytosolic enzyme glycerol-3-phosphate dehydrogenase [NAD(+)] to synthesize sn-glycerol 3-phosphate. Second, the mitochondrial outer membrane enzyme glycerol-3-phosphate acyltransferase esterifies an acyl-group to the sn-1 position of sn-glycerol 3-phosphate to form 1-acyl-sn-glycerol 3-phosphate (lysophosphatidic acid or LPA). Third, the enzyme 1-acyl-sn-glycerol-3-phosphate acyltransferase converts LPA into phosphatidic acid (PA or 1,2-diacyl-sn-glycerol 3-phosphate) by esterifying an acyl-group to the sn-2 position of the glycerol backbone. PA is then transferred to the inner mitochondrial membrane to continue cardiolipin synthesis. Fourth, magnesium-dependent phosphatidate cytidylyltransferase catalyzes the conversion of PA into CDP-diacylglycerol. Fifth, CDP-diacylglycerol--glycerol-3-phosphate 3-phosphatidyltransferase synthesizes phosphatidylglycerophosphate (PGP). Sixth, phosphatidylglycerophosphatase and protein-tyrosine phosphatase dephosphorylates PGP to form phosphatidylglycerol (PG). Last, cardiolipin synthase catalyzes the synthesis of cardiolipin by transferring a phosphatidyl group from a second CDP-diacylglycerol to PG. It requires a divalent metal cation cofactor. Newly synthesized cardiolipins undergo remodeling, a process carried out by the enzyme tafazzin. A mutated tafazzin gene disrupts this post-synthetic remodeling and causes Barth syndrome (BTHS), an X-linked human disease (PMID: 16973164). BTHS patients seem to lack acyl specificity and consequently, many potential cardiolipin species can exist (PMID: 16226238).

## Reactions and transport
1. NADH + Dihydroxyacetone phosphate + Hydrogen Ion => NAD + Glycerol 3-phosphate; enzyme: Glycerol-3-phosphate dehydrogenase [NAD(+)], cytoplasmic (GPD1)
2. Isododecanoyl-CoA + Glycerol 3-phosphate => Coenzyme A + LPA(i-12:0/0:0); enzyme: Glycerol-3-phosphate acyltransferase 1, mitochondrial (GPAM)
3. LPA(i-12:0/0:0) + Isoheneicosanoyl-CoA => Coenzyme A + PA(i-12:0/i-21:0); enzyme: 1-acyl-sn-glycerol-3-phosphate acyltransferase epsilon (AGPAT5)
4. Cytidine triphosphate + PA(i-12:0/i-21:0) => CDP-DG(i-12:0/i-21:0) + Pyrophosphate; enzyme: Phosphatidate cytidylyltransferase 2 (CDS2); EC 2.7.7.41
5. CDP-DG(i-12:0/i-21:0) + Glycerol 3-phosphate => Cytidine monophosphate + PGP(i-12:0/i-21:0); enzyme: CDP-diacylglycerol--glycerol-3-phosphate 3-phosphatidyltransferase, mitochondrial (PGS1); EC 2.7.8.5
6. Water + PGP(i-12:0/i-21:0) => Phosphate + PG(i-12:0/i-21:0); enzyme: Phosphatidylglycerophosphatase and protein-tyrosine phosphatase 1 (PTPMT1)
7. CDP-DG(i-13:0/i-14:0) + PG(i-12:0/i-21:0) => CL(i-12:0/i-21:0/i-13:0/i-14:0) + Cytidine monophosphate; enzyme: Cardiolipin synthase (CRLS1)

## Linked pathways
Glycolysis via Dihydroxyacetone phosphate

## Proteins
Phosphatidate cytidylyltransferase 2 (CDS2, O95674); Cardiolipin synthase (CRLS1, Q9UJA2); CDP-diacylglycerol--glycerol-3-phosphate 3-phosphatidyltransferase, mitochondrial (PGS1, Q32NB8); Glycerol-3-phosphate acyltransferase 1, mitochondrial (GPAM, Q9HCL2); Glycerol-3-phosphate dehydrogenase [NAD(+)], cytoplasmic (GPD1, P21695); Phosphatidylglycerophosphatase and protein-tyrosine phosphatase 1 (PTPMT1, Q8WUK0); 1-acyl-sn-glycerol-3-phosphate acyltransferase epsilon (AGPAT5, Q9NUQ2)

## Metabolites
CDP-DG(i-12:0/i-21:0); CDP-DG(i-13:0/i-14:0); CL(i-12:0/i-21:0/i-13:0/i-14:0); Coenzyme A; Cytidine monophosphate; Cytidine triphosphate; Dihydroxyacetone phosphate; Glycerol 3-phosphate; Hydrogen Ion; Isododecanoyl-CoA; Isoheneicosanoyl-CoA; LPA(i-12:0/0:0); NAD; NADH; PA(i-12:0/i-21:0); PG(i-12:0/i-21:0); PGP(i-12:0/i-21:0); Phosphate; Pyrophosphate; Water

## References
PMID 16678169, PMID 21173190, PMID 22409430, PMID 18238778, PMID 16460752, PMID 24549054, PMID 7772607, PMID 14702039, PMID 17974005